Valine, leucine and isoleucine degradation in Niastella koreensis (strain DSM 17620 / KACC 11465 / GR20-10)
Subsystem of Path2Models BMID000000140932, a genome-scale metabolic model of Niastella koreensis (strain DSM 17620 / KACC 11465 / GR20-10). It holds 22 reactions and 33 genes.
The model assigns no subsystems; reactions are grouped by the KEGG pathway of their KEGG reaction, so a group may be only a fragment of its pathway. Arrows are two-way because the pipeline did not curate directions.

1. succinyl-CoA:acetoacetate CoA-transferase (MNXR3946_i), EC 2.8.3.5
   acetoacetate + succinyl-CoA(5-) <=> acetoacetyl-CoA(4-) + succinate(2-)  (intracellular)
   Genes: Niako_5106 or Niako_5107

2. Acetyl-CoA:acetyl-CoA C-acetyltransferase (MNXR341_i), EC 2.3.1.16, 2.3.1.9
   CoA + acetoacetyl-CoA(4-) <=> 2 acetyl-CoA(4-)  (intracellular)
   Genes: Niako_1583

3. (S)-3-hydroxy-3-methylglutaryl-CoA acetoacetate-lyase (acetyl-CoA-forming) (MNXR2984_i), EC 4.1.3.4
   acetoacetate + acetyl-CoA(4-) <=> (3S)-3-hydroxy-3-methylglutaryl-CoA(5-)  (intracellular)
   Genes: Niako_1532 or MetaCyc_GHC3_1550_MONOMER

4. (S)-3-Hydroxy-3-methylglutaryl-CoA hydro-lyase (trans-3-methylglutaconyl-CoA-forming) (MNXR31881_i), EC 4.2.1.18
   H2O + 3-methylglutaconyl-CoA <=> (3S)-3-hydroxy-3-methylglutaryl-CoA(5-)  (intracellular)
   Genes: Niako_6078

5. R07600 (MNXR60444_i), EC 1.2.4.4
   H(+) + [Dihydrolipoyllysine-residue (2-methylpropanoyl)transferase] S-(2-methylpropanoyl)dihydrolipoyllysine + Thiamine diphosphate <=> 2-Methyl-1-hydroxypropyl-TPP + Enzyme N6-(lipoyl)lysine  (intracellular)
   Genes: Niako_0184 or Niako_6452

6. R07599 (MNXR60443_i), EC 1.2.4.4
   2 H(+) + 3-methyl-2-oxobutanoate + Thiamine diphosphate <=> CO(2) + 2-Methyl-1-hydroxypropyl-TPP  (intracellular)
   Genes: Niako_0184 or Niako_6452

7. R07603 (MNXR60447_i), EC 1.2.4.4
   2 H(+) + (S)-3-methyl-2-oxovalerate + Thiamine diphosphate <=> CO(2) + 2-Methyl-1-hydroxybutyl-TPP  (intracellular)
   Genes: Niako_0184 or Niako_6452 or Niako_4385

8. R07604 (MNXR60448_i), EC 1.2.4.4
   H(+) + [Dihydrolipoyllysine-residue (2-methylpropanoyl)transferase] S-(2-methylbutanoyl)dihydrolipoyllysine + Thiamine diphosphate <=> 2-Methyl-1-hydroxybutyl-TPP + Enzyme N6-(lipoyl)lysine  (intracellular)
   Genes: Niako_0184 or Niako_6452 or Niako_4385

9. enzyme N6-(dihydrolipoyl)lysine:NAD+ oxidoreductase (MNXR60456_i), EC 1.8.1.4
   H(+) + NADH(2-) + Enzyme N6-(lipoyl)lysine <=> dihydrolipoylprotein + NAD(+)  (intracellular)
   Genes: Niako_4385 or Niako_4239 or Niako_4417 or Niako_5041 or Niako_5042 or Niako_6514 or Niako_6644 or Niako_0184 or Niako_6452 or Niako_1591 or Niako_2025 or Niako_2284 or Niako_2285 or Niako_2286 or Niako_5523

10. (S)-2-methylbutanoyl-CoA:enzyme N6-(dihydrolipoyl)lysine S-(2-methylbutanoyl)transferase (MNXR59455_i), EC 2.3.1.168
   dihydrolipoylprotein + 2-methylbutanoyl-CoA <=> CoA + [Dihydrolipoyllysine-residue (2-methylpropanoyl)transferase] S-(2-methylbutanoyl)dihydrolipoyllysine  (intracellular)
   Genes: Niako_0184 or Niako_4385 or Niako_6452

11. (S)-Methylmalonate semialdehyde:NAD+ oxidoreductase (CoA-propanoylating) (MNXR3609_i), EC 1.2.1.27
   CoA + NAD(+) + (S)-methylmalonate semialdehyde <=> NADH(2-) + CO(2) + propionyl-CoA(4-)  (intracellular)
   Genes: Niako_0455

12. R07601 (MNXR60445_i), EC 1.2.4.4
   2 H(+) + 4-methyl-2-oxopentanoate + Thiamine diphosphate <=> CO(2) + 3-Methyl-1-hydroxybutyl-TPP  (intracellular)
   Genes: Niako_0184 or Niako_6452

13. R07602 (MNXR60446_i), EC 1.2.4.4
   H(+) + [Dihydrolipoyllysine-residue (2-methylpropanoyl)transferase] S-(3-methylbutanoyl)dihydrolipoyllysine + Thiamine diphosphate <=> 3-Methyl-1-hydroxybutyl-TPP + Enzyme N6-(lipoyl)lysine  (intracellular)
   Genes: Niako_0184 or Niako_6452

14. L-leucine:NAD+ oxidoreductase (deaminating) (MNXR5732_i), EC 1.4.1.9
   H(+) + NADH(2-) + NH4(+) + 4-methyl-2-oxopentanoate <=> L-leucine zwitterion + H2O + NAD(+)  (intracellular)
   Genes: Niako_4696 or Niako_5073 or Niako_5818

15. L-Leucine:2-oxoglutarate aminotransferase (MNXR31792_i), EC 2.6.1.42, 2.6.1.6, 2.6.1.67
   4-methyl-2-oxopentanoate + L-glutamate <=> L-leucine zwitterion + 2-oxoglutarate  (intracellular)
   Genes: Niako_4696 or Niako_5073 or Niako_5818 or MetaCyc_GHC3_4735_MONOMER or MetaCyc_GHC3_5879_MONOMER

16. L-Valine:2-oxoglutarate aminotransferase (MNXR32586_i), EC 2.6.1.42, 2.6.1.6
   3-methyl-2-oxobutanoate + L-glutamate <=> L-valine zwitterion + 2-oxoglutarate  (intracellular)
   Genes: Niako_4696 or Niako_5073 or Niako_5818 or MetaCyc_GHC3_4735_MONOMER or MetaCyc_GHC3_5879_MONOMER

17. L-Isoleucine:2-oxoglutarate aminotransferase (MNXR31743_i), EC 2.6.1.42, 2.6.1.67
   2-oxoglutarate + L-isoleucine zwitterion <=> (S)-3-methyl-2-oxovalerate + L-glutamate  (intracellular)
   Genes: Niako_4696 or Niako_5073 or Niako_5818 or MetaCyc_GHC3_4735_MONOMER or MetaCyc_GHC3_5879_MONOMER

18. L-Isoleucine:oxygen oxidoreductase (deaminating) (MNXR5949_i), EC 1.4.3.2
   H2O + L-isoleucine zwitterion + dioxygen <=> NH4(+) + hydrogen peroxide + (S)-3-methyl-2-oxovalerate  (intracellular)
   Genes: Niako_4696 or Niako_5073 or Niako_5818

19. L-Valine:NAD+ oxidoreductase(deaminating) (MNXR14818_i), EC 1.4.1.23, 1.4.1.9
   H(+) + NADH(2-) + NH4(+) + 3-methyl-2-oxobutanoate <=> L-valine zwitterion + H2O + NAD(+)  (intracellular)
   Genes: Niako_4696 or Niako_5073 or Niako_5818

20. Propanoyl-CoA:carbon-dioxide ligase (ADP-forming) (MNXR4384_i), EC 6.4.1.3
   H(+) + (S)-methylmalonyl-CoA(5-) + ADP + phosphate <=> ATP + bicarbonate + propionyl-CoA(4-)  (intracellular)
   Genes: Niako_5927 or Niako_5928

21. (R)-Methylmalonyl-CoA CoA-carbonylmutase (MNXR3604_i), EC 5.4.99.2
   succinyl-CoA(5-) <=> (R)-methylmalonyl-CoA(5-)  (intracellular)
   Genes: Niako_0991 or Niako_5626 or Niako_6707

22. Methylmalonyl-CoA epimerase (MNXR3601_i), EC 5.1.99.1
   (R)-methylmalonyl-CoA(5-) <=> (S)-methylmalonyl-CoA(5-)  (intracellular)
   Genes: Niako_5637